Microbial metabolism in diverse environments - Kitasatospora dryopteridis KL5
KEGG pathway kdr01120
Organism: Kitasatospora dryopteridis KL5 (Prokaryotes > Bacteria > Actinomycetota > Kitasatosporales)
The steps and any description are KEGG's general ones. This genome's genes are matched to them by orthology.
Only part of this genome's gene assignments is listed here.
Class: Pathway map

Pentose phosphate pathway, oxidative phase, glucose-6P => ribulose-5P (module M00006, partly present)
1. beta-D-Glucose 6-phosphate <=> D-Glucono-1,5-lactone 6-phosphate. Reaction R02736 or R10907.
2. D-Glucono-1,5-lactone 6-phosphate <=> 6-Phospho-D-gluconate. Reaction R02035.
3. 6-Phospho-D-gluconate <=> D-Ribulose 5-phosphate. 6-Phospho-D-gluconate + NADP+ <=> D-Ribulose 5-phosphate + CO2 + NADPH + H+ (R01528, EC 1.1.1.44). Catalysed by 6-phosphogluconate dehydrogenase: gnd (ACQ614_18740). Alternatively: 6-Phospho-D-gluconate + NAD+ <=> D-Ribulose 5-phosphate + CO2 + NADH + H+ (R10221, EC 1.1.1.343). Catalysed by 6-phosphogluconate dehydrogenase: gnd.

Further reactions
- (R)-Methylmalonyl-CoA <=> Succinyl-CoA (R00833, EC 5.4.99.2). Catalysed by methylmalonyl-CoA mutase: scpA (ACQ614_36115).
- Acetaldehyde <=> Acetyl-CoA. Acetaldehyde + CoA + NAD+ <=> Acetyl-CoA + NADH + H+ (R00228, EC 1.2.1.10). Catalysed by acetaldehyde dehydrogenase / alcohol dehydrogenase: adhE (ACQ614_03295).
- Succinate <=> Succinyl-CoA. ATP + Succinate + CoA <=> ADP + Orthophosphate + Succinyl-CoA (R00405, EC 6.2.1.5). Catalysed by succinyl-CoA synthetase alpha subunit: sucD (ACQ614_14590); succinyl-CoA synthetase beta subunit: sucC (ACQ614_14595).
- D-Glyceraldehyde 3-phosphate <=> Glycerone phosphate (R01015, EC 5.3.1.1). Catalysed by triosephosphate isomerase (TIM): tpiA (ACQ614_25255).
- (2S)-Lactyl-2-diphospho-5'-guanosine + 7,8-Didemethyl-8-hydroxy-5-deazariboflavin <=> Coenzyme F420-0. 7,8-Didemethyl-8-hydroxy-5-deazariboflavin + (2S)-Lactyl-2-diphospho-5'-guanosine <=> Coenzyme F420-0 + GMP (R09398, EC 2.7.8.28). Catalysed by LPPG:FO 2-phospho-L-lactate transferase: cofD (ACQ614_14005).
- Sulfate <=> Adenylyl sulfate. ATP + Sulfate <=> Diphosphate + Adenylyl sulfate (R00529, EC 2.7.7.4). Catalysed by sulfate adenylyltransferase subunit 2: cysD (ACQ614_09310).
- Pyruvate <=> Phosphoenolpyruvate. ATP + Pyruvate <=> ADP + Phosphoenolpyruvate (R00200, EC 2.7.1.40). Catalysed by pyruvate kinase: pyk (ACQ614_09660), pyk (ACQ614_23340).
- Enolpyruvoyl-2-diphospho-5'-guanosine + 7,8-Didemethyl-8-hydroxy-5-deazariboflavin <=> Dehydro coenzyme F420-0. Enolpyruvoyl-2-diphospho-5'-guanosine + 7,8-Didemethyl-8-hydroxy-5-deazariboflavin <=> GMP + Dehydro coenzyme F420-0 (R12648, EC 2.7.8.28). Catalysed by LPPG:FO 2-phospho-L-lactate transferase: cofD.
- Pyruvate <=> Acetyl-CoA. Pyruvate + CoA + NAD+ <=> Acetyl-CoA + CO2 + NADH + H+ (R00209, EC 1.2.1.104). Catalysed by dihydrolipoyl dehydrogenase: lpdA (ACQ614_10615), lpdA (ACQ614_29355).
- 2-Oxoglutarate <=> Succinyl-CoA. 2-Oxoglutarate + CoA + NAD+ <=> Succinyl-CoA + CO2 + NADH + H+ (R08549, EC 1.2.1.105). Catalysed by dihydrolipoyl dehydrogenase: lpdA.
- L-Glutamate <=> L-Glutamyl-tRNA(Glu). tRNA(Glu) + L-Glutamate + ATP <=> L-Glutamyl-tRNA(Glu) + Diphosphate + AMP (R05578, EC 6.1.1.17). Catalysed by glutamyl-tRNA synthetase: gltX (ACQ614_23730).
- Allantoate <=> (S)-Ureidoglycolate + Urea. Allantoate + H2O <=> (S)-Ureidoglycolate + Urea (R02422, EC 3.5.3.4). Catalysed by allantoicase: alc (ACQ614_28760).
- O-Phospho-L-serine <=> L-Serine. O-Phospho-L-serine + H2O <=> L-Serine + Orthophosphate (R00582, EC 3.1.3.3). Catalysed by phosphoserine phosphatase: serB (ACQ614_26030).
- Ethanol <=> Acetaldehyde. Ethanol + NAD+ <=> Acetaldehyde + NADH + H+ (R00754, EC 1.1.1.1). Catalysed by acetaldehyde dehydrogenase / alcohol dehydrogenase: adhE.
- beta-D-Glucose <=> beta-D-Glucose 6-phosphate. Polyphosphate + beta-D-Glucose <=> Polyphosphate + beta-D-Glucose 6-phosphate (R02187, EC 2.7.1.63). Catalysed by polyphosphate glucokinase: ppgK (ACQ614_21910).
- alpha-D-Glucose <=> alpha-D-Glucose 6-phosphate. Polyphosphate + alpha-D-Glucose <=> Polyphosphate + alpha-D-Glucose 6-phosphate (R02189, EC 2.7.1.63). Catalysed by polyphosphate glucokinase: ppgK.
- D-Glucose 1-phosphate <=> alpha-D-Glucose 6-phosphate (R00959, EC 5.4.2.2). Catalysed by phosphoglucomutase: pgm (ACQ614_33585).
- Butanal <=> Butanoyl-CoA. Butanal + CoA + NAD+ <=> Butanoyl-CoA + NADH + H+ (R01172, EC 1.2.1.10). Catalysed by acetaldehyde dehydrogenase / alcohol dehydrogenase: adhE.
- LL-2,6-Diaminoheptanedioate <=> meso-2,6-Diaminoheptanedioate (R02735, EC 5.1.1.7). Catalysed by diaminopimelate epimerase: dapF (ACQ614_24355).
- 2,3,4,5-Tetrahydrodipicolinate <=> (2S,4S)-4-Hydroxy-2,3,4,5-tetrahydrodipicolinate. 2,3,4,5-Tetrahydrodipicolinate + NAD+ + H2O <=> (2S,4S)-4-Hydroxy-2,3,4,5-tetrahydrodipicolinate + NADH + H+ (R04198, EC 1.17.1.8). Catalysed by 4-hydroxy-tetrahydrodipicolinate reductase: dapB (ACQ614_12645).
- 2,3,4,5-Tetrahydrodipicolinate <=> (2S,4S)-4-Hydroxy-2,3,4,5-tetrahydrodipicolinate. 2,3,4,5-Tetrahydrodipicolinate + NADP+ + H2O <=> (2S,4S)-4-Hydroxy-2,3,4,5-tetrahydrodipicolinate + NADPH + H+ (R04199, EC 1.17.1.8). Catalysed by 4-hydroxy-tetrahydrodipicolinate reductase: dapB.
- 2,3,4,5-Tetrahydrodipicolinate <=> N-Succinyl-2-L-amino-6-oxoheptanedioate. Succinyl-CoA + 2,3,4,5-Tetrahydrodipicolinate + H2O <=> CoA + N-Succinyl-2-L-amino-6-oxoheptanedioate (R04365, EC 2.3.1.117). Catalysed by 2,3,4,5-tetrahydropyridine-2,6-dicarboxylate N-succinyltransferase: dapD (ACQ614_12495).
- trans-3-Chloro-2-propene-1-ol <=> trans-3-Chloroallyl aldehyde. trans-3-Chloro-2-propene-1-ol + NAD+ <=> trans-3-Chloroallyl aldehyde + NADH + H+ (R05233, EC 1.1.1.1). Catalysed by acetaldehyde dehydrogenase / alcohol dehydrogenase: adhE.
- cis-3-Chloro-2-propene-1-ol <=> cis-3-Chloroallyl aldehyde. cis-3-Chloro-2-propene-1-ol + NAD+ <=> cis-3-Chloroallyl aldehyde + NADH + H+ (R05234, EC 1.1.1.1). Catalysed by acetaldehyde dehydrogenase / alcohol dehydrogenase: adhE.
- 1-Hydroxymethylnaphthalene <=> 1-Naphthaldehyde. 1-Hydroxymethylnaphthalene + NAD+ <=> 1-Naphthaldehyde + NADH + H+ (R06917, EC 1.1.1.1). Catalysed by acetaldehyde dehydrogenase / alcohol dehydrogenase: adhE.
- (2-Naphthyl)methanol <=> 2-Naphthaldehyde. (2-Naphthyl)methanol + NAD+ <=> 2-Naphthaldehyde + NADH + H+ (R06927, EC 1.1.1.1). Catalysed by acetaldehyde dehydrogenase / alcohol dehydrogenase: adhE.
